Nucleotide sugar metabolism in Streptococcus agalactiae GB00588
Subsystem of AGORA2 Streptococcus agalactiae GB00588, a genome-scale metabolic model of Streptococcus agalactiae GB00588, version 2.01. It holds 4 reactions and 9 genes.

- CDP-3,6-dideoxy-D-glucose <-> CDP-3,6-dideoxy-D-mannose in the cytosol. CDP-3,6-dideoxy-D-glucose 2-epimerase, encoded by WP_000717641.1 or SAG0331_RS114825.
- dTTP + D-Glucose 1-phosphate + H+ -> dTDP-glucose(2-) + Diphosphate in the cytosol. Glucose-1-Phosphate Thymidylyltransferase (EC 2.7.7.24), encoded by WP_000676114.1 or SAG0331_RS0110330.
- dTDP-glucose(2-) -> dTDP-4-dehydro-6-deoxy-alpha-D-glucose(2-) + H2O in the cytosol. DTDPglucose 4, 6-Dehydratase (EC 4.2.1.46), encoded by SAG0331_RS120095 or SAG0331_RS113240 or WP_000134282.1.
- ATP + alpha-D-Ribose 5-phosphate <-> ADP + H+ + D-Ribose 1,5-bisphosphate in the cytosol. ATP:D-ribose-5-phosphate 1-phosphotransferase, encoded by WP_000068112.1 or SAG0331_RS115235.

Genes: WP_000717641.1, SAG0331_RS114825, WP_000676114.1, SAG0331_RS0110330, WP_000068112.1, SAG0331_RS115235, SAG0331_RS120095, SAG0331_RS113240, WP_000134282.1